Amino Acid Metabolism in Thiobacillus denitrificans ATCC 25259
Subsystem of EMBL GEMs Thiobacillus denitrificans ATCC 25259, a genome-scale metabolic model of Thiobacillus denitrificans ATCC 25259. It holds 3 reactions and 3 genes.
The model file names no subsystems; reactions are grouped by the subsystem or pathway that their identifiers have in BiGG, VMH, KEGG or MetaCyc, so a group may be only a fragment of its pathway.

reaction | equation | compartment | EC | gene rule | PMID
L-alanine dehydrogenase | L-Alanine + H2O + NAD+ -> H+ + NADH + Ammonium + Pyruvate | cytosol | 1.4.1.1 | WP_011311156.1 | -
Ornithine transacetylase | N2-Acetyl-L-ornithine + L-Glutamate <-> N-Acetyl-L-glutamate + Ornithine | cytosol | 2.3.1.35 | WP_011310542.1 | -
Phosphoserine:homoserine phosphotransferase | L-Homoserine + O-Phospho-L-serine -> O-Phospho-L-homoserine + L-Serine | cytosol | - | WP_011311351.1 | -